A KEGG organism pathway
Organism: Helicobacter pylori Cuz20 (Prokaryotes > Bacteria > Campylobacterota > Helicobacter) (part 4 of 4)
Projected from a reference pathway through KEGG orthologs, so not all of it need apply to this organism.

Further reactions
- Guanine <=> GMP. GMP + Diphosphate <=> Guanine + 5-Phospho-alpha-D-ribose 1-diphosphate (R01229, EC 2.4.2.22). Catalysed by xanthine phosphoribosyltransferase: HPCU_03920.
- Xanthine <=> Xanthosine 5'-phosphate. Xanthosine 5'-phosphate + Diphosphate <=> Xanthine + 5-Phospho-alpha-D-ribose 1-diphosphate (R02142, EC 2.4.2.22). Catalysed by xanthine phosphoribosyltransferase: HPCU_03920.
- Xanthosine 5'-phosphate <=> Xanthosine. Xanthosine 5'-phosphate + H2O <=> Xanthosine + Orthophosphate (R02719, EC 3.1.3.5). Catalysed by 5'/3'-nucleotidase: surE.
- Xanthosine <=> Xanthine. Xanthosine + Orthophosphate <=> Xanthine + alpha-D-Ribose 1-phosphate (R02297, EC 2.4.2.1). Catalysed by purine-nucleoside phosphorylase: HPCU_05995.
- Deoxyguanosine <=> dGMP. dGMP + H2O <=> Deoxyguanosine + Orthophosphate (R01968, EC 3.1.3.5). Catalysed by 5'/3'-nucleotidase: surE.
- Deoxyguanosine <=> Guanine. Deoxyguanosine + Orthophosphate <=> Guanine + 2-Deoxy-D-ribose 1-phosphate (R01969, EC 2.4.2.1). Catalysed by purine-nucleoside phosphorylase: HPCU_05995.
- Tetrahydrofolate <=> 10-Formyltetrahydrofolate. 10-Formyltetrahydrofolate + H2O <=> Formate + Tetrahydrofolate (R00944, EC 3.5.1.10). Catalysed by formyltetrahydrofolate deformylase: HPCU_07215.
- Folinic acid <=> 5,10-Methenyltetrahydrofolate. ATP + Folinic acid + H+ <=> ADP + Orthophosphate + 5,10-Methenyltetrahydrofolate (R02301, EC 6.3.3.2). Catalysed by 5-formyltetrahydrofolate cyclo-ligase: HPCU_04060.
- Tetrahydrofolate <=> 10-Formyltetrahydrofolate. L-Methionyl-tRNA + 10-Formyltetrahydrofolate <=> Tetrahydrofolate + N-Formylmethionyl-tRNA (R03940, EC 2.1.2.9). Catalysed by methionyl-tRNA formyltransferase: fmt (HPCU_05785).
- Adenylyl sulfate <=> P1,P4-Bis(5'-adenosyl)tetraphosphate. Adenylyl sulfate + ATP <=> Sulfate + P1,P4-Bis(5'-adenosyl)tetraphosphate (R01618, EC 2.7.7.53). Catalysed by ATP adenylyltransferase: HPCU_03950.
- Adenosine <=> Adenine. Adenosine + Orthophosphate <=> Adenine + alpha-D-Ribose 1-phosphate (R01561, EC 2.4.2.1). Catalysed by purine-nucleoside phosphorylase: HPCU_05995.
- AMP <=> Adenine. AMP + Diphosphate <=> Adenine + 5-Phospho-alpha-D-ribose 1-diphosphate (R00190, EC 2.4.2.7). Catalysed by adenine phosphoribosyltransferase: HPCU_03125.
- P1,P4-Bis(5'-adenosyl)tetraphosphate <=> ADP. ADP + ATP <=> Orthophosphate + P1,P4-Bis(5'-adenosyl)tetraphosphate (R00126, EC 2.7.7.53). Catalysed by ATP adenylyltransferase: HPCU_03950.
- 3',5'-Cyclic AMP <=> AMP. 3',5'-Cyclic AMP + H2O <=> AMP (R00191, EC 3.1.4.17). Catalysed by 3',5'-cyclic-nucleotide phosphodiesterase: HPCU_02360.
- dADP <=> dAMP. ATP + dAMP <=> ADP + dADP (R01547, EC 2.7.4.3). Catalysed by adenylate kinase: adk.
- dAMP <=> Deoxyadenosine. dAMP + H2O <=> Deoxyadenosine + Orthophosphate (R02088, EC 3.1.3.5). Catalysed by 5'/3'-nucleotidase: surE.
- Deoxyadenosine <=> Adenine. Deoxyadenosine + Orthophosphate <=> Adenine + 2-Deoxy-D-ribose 1-phosphate (R02557, EC 2.4.2.1). Catalysed by purine-nucleoside phosphorylase: HPCU_05995.
- 1-(5'-Phosphoribosyl)-5-amino-4-imidazolecarboxamide <=> 5-Amino-4-imidazolecarboxyamide. 1-(5'-Phosphoribosyl)-5-amino-4-imidazolecarboxamide + Diphosphate <=> 5-Amino-4-imidazolecarboxyamide + 5-Phospho-alpha-D-ribose 1-diphosphate (R04378, EC 2.4.2.7). Catalysed by adenine phosphoribosyltransferase: HPCU_03125.
- Hypoxanthine <=> Deoxyinosine. Deoxyinosine + Orthophosphate <=> Hypoxanthine + 2-Deoxy-D-ribose 1-phosphate (R02748, EC 2.4.2.1). Catalysed by purine-nucleoside phosphorylase: HPCU_05995.
- IMP <=> GMP. IMP + Ammonia + NADP+ <=> GMP + NADPH + H+ (R01134, EC 1.7.1.7). Catalysed by GMP reductase: HPCU_04550.
- Dimethylallyl diphosphate <=> tRNA containing 6-isopentenyladenosine. Dimethylallyl diphosphate + tRNA adenine <=> Diphosphate + tRNA containing 6-isopentenyladenosine (R01122, EC 2.5.1.75). Catalysed by tRNA dimethylallyltransferase: miaA (HPCU_07120).
- 2-Oxobutanoate <=> Propanoyl-CoA. 2 Oxidized ferredoxin + 2-Oxobutanoate + CoA <=> 2 Reduced ferredoxin + Propanoyl-CoA + CO2 + 2 H+ (R01199, EC 1.2.7.1). Catalysed by pyruvate ferredoxin oxidoreductase alpha subunit: porA; pyruvate ferredoxin oxidoreductase beta subunit: HPCU_05630; pyruvate ferredoxin oxidoreductase delta subunit: porD; pyruvate ferredoxin oxidoreductase gamma subunit: HPCU_05615.
- D-Fructose 1-phosphate <=> Glycerone phosphate. D-Fructose 1-phosphate <=> Glycerone phosphate + D-Glyceraldehyde (R02568, EC 4.1.2.13). Catalysed by fructose-bisphosphate aldolase, class II: HPCU_00840.
- beta-D-Glucose <=> beta-D-Glucose 6-phosphate. ATP + beta-D-Glucose <=> ADP + beta-D-Glucose 6-phosphate (R01600, EC 2.7.1.2). Catalysed by glucokinase: glk.
- CTP <=> CMP. CTP + H2O <=> CMP + Diphosphate (R00515, EC 3.6.1.-). Catalysed by nucleoside triphosphate pyrophosphatase: HPCU_06320.
- CMP <=> Cytidine. CMP + H2O <=> Cytidine + Orthophosphate (R00511, EC 3.1.3.5). Catalysed by 5'/3'-nucleotidase: surE.
- dCTP <=> dUTP. dCTP + H2O <=> dUTP + Ammonia (R02325, EC 3.5.4.13). Catalysed by dCTP deaminase: dcd (HPCU_05485).
- dUDP <=> dUMP. ATP + dUMP <=> ADP + dUDP (R02098, EC 2.7.4.9). Catalysed by dTMP kinase: tmk.
- L-Serine <=> Dehydroalanine. L-Serine <=> Dehydroalanine + H2O (R00590, EC 4.3.1.17). Catalysed by L-serine dehydratase: HPCU_00615.
- L-Serine <=> 5,10-Methylenetetrahydromethanopterin. L-Serine + 5,6,7,8-Tetrahydromethanopterin <=> 5,10-Methylenetetrahydromethanopterin + Glycine + H2O (R09099, EC 2.1.2.1). Catalysed by glycine hydroxymethyltransferase: HPCU_00880.
- Uroporphyrinogen I <=> Coproporphyrinogen I. Uroporphyrinogen I <=> Coproporphyrinogen I + 4 CO2 (R04972, EC 4.1.1.37). Catalysed by uroporphyrinogen decarboxylase: hemE.
- Hydroxyproline <=> L-1-Pyrroline-3-hydroxy-5-carboxylate. Hydroxyproline + NAD+ <=> L-1-Pyrroline-3-hydroxy-5-carboxylate + NADH + H+ (R03291, EC 1.5.1.2). Catalysed by pyrroline-5-carboxylate reductase: HPCU_05890.
- Hydroxyproline <=> L-1-Pyrroline-3-hydroxy-5-carboxylate. Hydroxyproline + NADP+ <=> L-1-Pyrroline-3-hydroxy-5-carboxylate + NADPH + H+ (R03293, EC 1.5.1.2). Catalysed by pyrroline-5-carboxylate reductase: HPCU_05890.
- alpha-D-Ribose 1-phosphate <=> D-Ribose 5-phosphate (R01057, EC 5.4.2.2, 5.4.2.7). Catalysed by phosphopentomutase: HPCU_06000; phosphomannomutase / phosphoglucomutase: HPCU_06515.
- UMP <=> UTP. UTP + H2O <=> UMP + Diphosphate (R00662, EC 3.6.1.-). Catalysed by nucleoside triphosphate pyrophosphatase: HPCU_06320.
- UMP <=> Uridine. UMP + H2O <=> Uridine + Orthophosphate (R00963, EC 3.1.3.5). Catalysed by 5'/3'-nucleotidase: surE.
- Thiamin diphosphate <=> Thiamin triphosphate. Thiamin diphosphate + ADP <=> Thiamin triphosphate + AMP (R11319, EC 2.7.4.3). Catalysed by adenylate kinase: adk.
- 2-Polyprenyl-6-methoxy-1,4-benzoquinone <=> 2-Polyprenyl-3-methyl-6-methoxy-1,4-benzoquinone. 2-Polyprenyl-6-methoxy-1,4-benzoquinone + S-Adenosyl-L-methionine <=> 2-Polyprenyl-3-methyl-6-methoxy-1,4-benzoquinone + S-Adenosyl-L-homocysteine (R08774). Catalysed by demethylmenaquinone methyltransferase / 2-methoxy-6-polyprenyl-1,4-benzoquinol methylase: ubiE.
- Carboxynorspermidine <=> Norspermidine. Carboxynorspermidine <=> Norspermidine + CO2 (R09082, EC 4.1.1.96). Catalysed by carboxynorspermidine decarboxylase: HPCU_00090.
- meso-2,6-Diaminoheptanedioate <=> UDP-N-acetylmuramoyl-L-alanyl-gamma-D-glutamyl-meso-2,6-diaminopimelate. ATP + UDP-N-acetylmuramoyl-L-alanyl-D-glutamate + meso-2,6-Diaminoheptanedioate <=> ADP + Orthophosphate + UDP-N-acetylmuramoyl-L-alanyl-gamma-D-glutamyl-meso-2,6-diaminopimelate (R02788, EC 6.3.2.13). Catalysed by UDP-N-acetylmuramoyl-L-alanyl-D-glutamate--2,6-diaminopimelate ligase: murE (HPCU_07530).
- UDP-N-acetylmuramoyl-L-alanyl-gamma-D-glutamyl-meso-2,6-diaminopimelate <=> UDP-N-acetylmuramoyl-L-alanyl-D-glutamyl-6-carboxy-L-lysyl-D-alanyl-D-alanine. ATP + UDP-N-acetylmuramoyl-L-alanyl-gamma-D-glutamyl-meso-2,6-diaminopimelate + D-Alanyl-D-alanine <=> ADP + Orthophosphate + UDP-N-acetylmuramoyl-L-alanyl-D-glutamyl-6-carboxy-L-lysyl-D-alanyl-D-alanine (R04617, EC 6.3.2.10). Catalysed by UDP-N-acetylmuramoyl-tripeptide--D-alanyl-D-alanine ligase: HPCU_03945.
- UDP-N-acetylmuramoyl-L-alanyl-D-glutamyl-6-carboxy-L-lysyl-D-alanyl-D-alanine <=> Undecaprenyl-diphospho-N-acetylmuramoyl-L-alanyl-D-glutamyl-meso-2,6-diaminopimeloyl-D-alanyl-D-alanine. UDP-N-acetylmuramoyl-L-alanyl-D-glutamyl-6-carboxy-L-lysyl-D-alanyl-D-alanine + di-trans,poly-cis-Undecaprenyl phosphate <=> UMP + Undecaprenyl-diphospho-N-acetylmuramoyl-L-alanyl-D-glutamyl-meso-2,6-diaminopimeloyl-D-alanyl-D-alanine (R05630, EC 2.7.8.13). Catalysed by phospho-N-acetylmuramoyl-pentapeptide-transferase: mraY (HPCU_02695).
- Undecaprenyl-diphospho-N-acetylmuramoyl-L-alanyl-D-glutamyl-meso-2,6-diaminopimeloyl-D-alanyl-D-alanine <=> Undecaprenyl-diphospho-N-acetylmuramoyl-(N-acetylglucosamine)-L-alanyl-D-glutamyl-meso-2,6-diaminopimeloyl-D-alanyl-D-alanine. Undecaprenyl-diphospho-N-acetylmuramoyl-L-alanyl-D-glutamyl-meso-2,6-diaminopimeloyl-D-alanyl-D-alanine + UDP-N-acetyl-alpha-D-glucosamine <=> Undecaprenyl-diphospho-N-acetylmuramoyl-(N-acetylglucosamine)-L-alanyl-D-glutamyl-meso-2,6-diaminopimeloyl-D-alanyl-D-alanine + UDP (R05032, EC 2.4.1.227). Catalysed by UDP-N-acetylglucosamine--N-acetylmuramyl-(pentapeptide) pyrophosphoryl-undecaprenol N-acetylglucosamine transferase: murG (HPCU_05870).
- (Indol-3-yl)acetamide <=> Indole-3-acetate. (Indol-3-yl)acetamide + H2O <=> Indole-3-acetate + Ammonia (R03096, EC 3.5.1.4). Catalysed by amidase: amiE.
- 3-Hydroxyanthranilate <=> Cinnavalininate. 2 3-Hydroxyanthranilate + 4 Oxygen <=> Cinnavalininate + 2 Superoxide + 2 Hydrogen peroxide + 2 H+ (R02670, EC 1.11.1.6). Catalysed by catalase: HPCU_02650, HPCU_04645.
- Nicotinate D-ribonucleotide <=> Nicotinate D-ribonucleoside. Nicotinate D-ribonucleotide + H2O <=> Nicotinate D-ribonucleoside + Orthophosphate (R03346, EC 3.1.3.5). Catalysed by 5'/3'-nucleotidase: surE.
- Nicotinate D-ribonucleoside <=> Nicotinate. Nicotinate D-ribonucleoside + Orthophosphate <=> Nicotinate + alpha-D-Ribose 1-phosphate + H+ (R02295, EC 2.4.2.1). Catalysed by purine-nucleoside phosphorylase: HPCU_05995.
- NAD+ <=> NADP+. ATP + NAD+ <=> ADP + NADP+ (R00104, EC 2.7.1.23). Catalysed by NAD+ kinase: HPCU_07775.
- NAD+ <=> Nicotinamide. NAD+ + Histone N6-acetyl-L-lysine + H2O <=> Nicotinamide + Histone-L-lysine + O-Acetyl-ADP-ribose + H+ (R10633, EC 2.3.1.286). Catalysed by NAD-dependent protein deacetylase/lipoamidase: HPCU_06435.
- NAD+ <=> Nicotinamide. NAD+ + Protein N6-acetyl-L-lysine + H2O <=> Nicotinamide + Protein lysine + O-Acetyl-ADP-ribose + H+ (R10634, EC 2.3.1.286). Catalysed by NAD-dependent protein deacetylase/lipoamidase: HPCU_06435.
- dGDP <=> dGMP. ATP + dGMP <=> ADP + dGDP (R02090, EC 2.7.4.8). Catalysed by guanylate kinase: gmk.
- L-Alanine <=> Pyruvate. L-Alanine + NAD+ + H2O <=> Pyruvate + Ammonia + NADH + H+ (R00396, EC 1.4.1.1). Catalysed by alanine dehydrogenase: HPCU_07755.
- L-Alanine <=> D-Alanine (R00401, EC 5.1.1.1). Catalysed by alanine racemase: HPCU_04955.
- 4-Guanidinobutanamide <=> 4-Guanidinobutanoate. 4-Guanidinobutanamide + H2O <=> 4-Guanidinobutanoate + Ammonia (R03180, EC 3.5.1.4). Catalysed by amidase: amiE.
- Indole <=> L-Tryptophan. L-Serine + Indole <=> L-Tryptophan + H2O (R00674, EC 4.2.1.20). Catalysed by tryptophan synthase alpha chain: trpA; tryptophan synthase beta chain: HPCU_06545.
- O-Phospho-L-serine <=> L-Cysteine. O-Phospho-L-serine + Hydrogen sulfide <=> L-Cysteine + Orthophosphate (R07274, EC 2.5.1.47). Catalysed by cysteine synthase: HPCU_00505.
- Thiamine <=> 5-(2-Hydroxyethyl)-4-methylthiazole + 4-Amino-5-hydroxymethyl-2-methylpyrimidine. Thiamine + H2O <=> 4-Amino-5-hydroxymethyl-2-methylpyrimidine + 5-(2-Hydroxyethyl)-4-methylthiazole + H+ (R02133, EC 3.5.99.2). Catalysed by thiaminase (transcriptional activator TenA): HPCU_06585.
- 4-Amino-5-aminomethyl-2-methylpyrimidine <=> 4-Amino-5-hydroxymethyl-2-methylpyrimidine. 4-Amino-5-aminomethyl-2-methylpyrimidine + H2O <=> 4-Amino-5-hydroxymethyl-2-methylpyrimidine + Ammonia (R09993, EC 3.5.99.2). Catalysed by thiaminase (transcriptional activator TenA): HPCU_06585.
- dTTP <=> dTMP. dTTP + H2O <=> dTMP + Diphosphate (R11323, EC 3.6.1.-). Catalysed by nucleoside triphosphate pyrophosphatase: HPCU_06320.
- Thymidine <=> dTMP. dTMP + H2O <=> Thymidine + Orthophosphate (R01569, EC 3.1.3.5). Catalysed by 5'/3'-nucleotidase: surE.
- 7,8-Diaminononanoate <=> 8-Amino-7-(carboxyamino)nonanoate. 7,8-Diaminononanoate + CO2 <=> 8-Amino-7-(carboxyamino)nonanoate (R12933, EC 6.3.3.3). Catalysed by dethiobiotin synthetase: HPCU_00130.
- Biotin <=> Biotinyl-5'-AMP. ATP + Biotin <=> Diphosphate + Biotinyl-5'-AMP (R01074, EC 6.3.4.15). Catalysed by BirA family transcriptional regulator, biotin operon repressor / biotin---[acetyl-CoA-carboxylase] ligase: HPCU_05780.
- Biotinyl-5'-AMP <=> Holo-[carboxylase]. Biotinyl-5'-AMP + Apo-[carboxylase] <=> AMP + Holo-[carboxylase] (R05145, EC 6.3.4.15). Catalysed by BirA family transcriptional regulator, biotin operon repressor / biotin---[acetyl-CoA-carboxylase] ligase: HPCU_05780.
- Urea <=> HCO3-. Urea + 2 H2O <=> HCO3- + 2 Ammonia (R13420, EC 3.5.1.5). Catalysed by urease subunit alpha: ureB (HPCU_00330); urease subunit gamma/beta: HPCU_00335.
- HCO3- <=> CO2. HCO3- + H+ <=> CO2 + H2O (R10092, EC 4.2.1.1). Catalysed by carbonic anhydrase: HPCU_00020; carbonic anhydrase: Alpha-carbonic anhydrase (HPCU_06050).
- Reduced FMN <=> Prenylated FMNH2. Dimethylallyl phosphate + Reduced FMN <=> Prenylated FMNH2 + Orthophosphate (R11225, EC 2.5.1.129). Catalysed by flavin prenyltransferase: HPCU_07440.
- Trimethylamine <=> Trimethylamine N-oxide. Trimethylamine + 2 Ferricytochrome c + H2O <=> Trimethylamine N-oxide + 2 Ferrocytochrome c + 2 H+ (R02560, EC 1.7.2.3). Catalysed by trimethylamine-N-oxide reductase (cytochrome c): HPCU_05305.
- Molybdoenzyme molybdenum cofactor <=> Guanylyl molybdenum cofactor. Molybdoenzyme molybdenum cofactor + GTP <=> Guanylyl molybdenum cofactor + Diphosphate (R11581, EC 2.7.7.77). Catalysed by molybdenum cofactor guanylyltransferase: HPCU_04090.
- Propanoate <=> Propanoyl-CoA. ATP + Propanoate + CoA <=> AMP + Diphosphate + Propanoyl-CoA (R00925, EC 6.2.1.1). Catalysed by acetyl-CoA synthetase: HPCU_02345.
- Agmatine <=> N-Carbamoylputrescine. Agmatine + H2O <=> N-Carbamoylputrescine + Ammonia (R01416, EC 3.5.3.12). Catalysed by agmatine deiminase: HPCU_00215.
- N-Carbamoylputrescine <=> Putrescine. N-Carbamoylputrescine + H2O <=> Putrescine + CO2 + Ammonia (R01152, EC 3.5.1.53). Catalysed by N-carbamoylputrescine amidase: HPCU_04035.
- Carboxyspermidine <=> Spermidine. Carboxyspermidine <=> Spermidine + CO2 (R09081, EC 4.1.1.96). Catalysed by carboxynorspermidine decarboxylase: HPCU_00090.
- Agmatine <=> N1-[(S)-3-amino-3-carboxypropyl]agmatine. N1-[(S)-3-amino-3-carboxypropyl]agmatine + NADP+ + H2O <=> Agmatine + L-Aspartate 4-semialdehyde + NADPH + H+ (R13291, EC 1.5.1.55). Catalysed by carboxyaminopropylagmatine dehydrogenase: HPCU_07595.
- L-Glutamate 5-semialdehyde <=> L-Glutamate. L-Glutamate 5-semialdehyde + NAD+ + H2O <=> L-Glutamate + NADH + H+ (R00245, EC 1.2.1.88). Catalysed by RHH-type transcriptional regulator, proline utilization regulon repressor / proline dehydrogenase / delta 1-pyrroline-5-carboxylate dehydrogenase: HPCU_00265.
- sn-Glycerol 3-phosphate <=> Glycerone phosphate. sn-Glycerol 3-phosphate + NAD+ <=> Glycerone phosphate + NADH + H+ (R00842, EC 1.1.1.94). Catalysed by glycerol-3-phosphate dehydrogenase (NAD(P)+): gpsA (HPCU_05055).
- sn-Glycerol 3-phosphate <=> Glycerone phosphate. sn-Glycerol 3-phosphate + NADP+ <=> Glycerone phosphate + NADPH + H+ (R00844, EC 1.1.1.94). Catalysed by glycerol-3-phosphate dehydrogenase (NAD(P)+): gpsA.
- sn-Glycerol 3-phosphate <=> 1-Acyl-sn-glycerol 3-phosphate. Acyl phosphate + sn-Glycerol 3-phosphate <=> 1-Acyl-sn-glycerol 3-phosphate + Orthophosphate (R12241, EC 2.3.1.275). Catalysed by acyl phosphate:glycerol-3-phosphate acyltransferase: HPCU_07605.
- 1,2-Diacyl-sn-glycerol <=> Phosphatidate. ATP + 1,2-Diacyl-sn-glycerol <=> ADP + Phosphatidate (R02240, EC 2.7.1.107). Catalysed by diacylglycerol kinase (ATP): HPCU_03765.
- CDP-diacylglycerol <=> Phosphatidylglycerophosphate. CDP-diacylglycerol + sn-Glycerol 3-phosphate <=> CMP + Phosphatidylglycerophosphate (R01801, EC 2.7.8.5). Catalysed by CDP-diacylglycerol---glycerol-3-phosphate 3-phosphatidyltransferase: HPCU_02490.
- Phosphatidylglycerophosphate <=> Phosphatidylglycerol. Phosphatidylglycerophosphate + H2O <=> Phosphatidylglycerol + Orthophosphate (R02029, EC 3.1.3.27). Catalysed by phosphatidylglycerophosphatase A: HPCU_03930.
- D-Glucose 6-phosphate <=> D-Glucose. ATP + D-Glucose <=> ADP + D-Glucose 6-phosphate (R00299, EC 2.7.1.2). Catalysed by glucokinase: glk.
- D-Glucose 6-phosphate <=> D-Fructose 6-phosphate (R00771, EC 5.3.1.9). Catalysed by glucose-6-phosphate isomerase: pgi.
- Glutathione <=> Cys-Gly. Glutathione + H2O <=> Cys-Gly + L-Glutamate (R00494, EC 3.4.19.13). Catalysed by gamma-glutamyltranspeptidase / glutathione hydrolase: HPCU_05670.
- Cys-Gly <=> Glycine + L-Cysteine. Cys-Gly + H2O <=> L-Cysteine + Glycine (R00899, EC 3.4.11.1). Catalysed by leucyl aminopeptidase: HPCU_03115.
- Glutathione <=> (5-L-Glutamyl)-L-amino acid. Glutathione + L-Amino acid <=> Cys-Gly + (5-L-Glutamyl)-L-amino acid (R01262, EC 2.3.2.2). Catalysed by gamma-glutamyltranspeptidase / glutathione hydrolase: HPCU_05670.
- R-S-Glutathione <=> R-S-Cysteinylglycine. R-S-Glutathione + H2O <=> R-S-Cysteinylglycine + L-Glutamate (R03916, EC 2.3.2.2). Catalysed by gamma-glutamyltranspeptidase / glutathione hydrolase: HPCU_05670.
- R-S-Cysteinylglycine <=> S-Substituted L-cysteine. R-S-Cysteinylglycine + H2O <=> S-Substituted L-cysteine + Glycine (R04951, EC 3.4.11.1). Catalysed by leucyl aminopeptidase: HPCU_03115.
- L-Fuculose 1-phosphate <=> Glycerone phosphate. L-Fuculose 1-phosphate <=> Glycerone phosphate + (S)-Lactaldehyde (R02262, EC 4.1.2.17). Catalysed by L-fuculose-phosphate aldolase: HPCU_00530.
- Nitroalkane <=> Nitrite. Ethylnitronate + Oxygen + Reduced FMN <=> Acetaldehyde + Nitrite + FMN + H2O (R00025, EC 1.13.12.16). Catalysed by nitronate monooxygenase: HPCU_04110.
- 4-Hydroxy-2-oxoglutarate <=> Glyoxylate. 4-Hydroxy-2-oxoglutarate <=> Pyruvate + Glyoxylate (R00470, EC 4.1.3.42). Catalysed by 2-dehydro-3-deoxyphosphogluconate aldolase / (4S)-4-hydroxy-2-oxoglutarate aldolase: HPCU_05565.
- L-Asparagine <=> L-Aspartate. L-Asparagine + H2O <=> L-Aspartate + Ammonia (R00485, EC 3.5.1.1). Catalysed by L-asparaginase: HPCU_03865.
- Formamide <=> Ammonia. Formamide + H2O <=> Formate + Ammonia (R00524, EC 3.5.1.49). Catalysed by formamidase: amiF (HPCU_06295).
- ITP <=> IDP. ATP + IDP <=> ADP + ITP (R00722, EC 2.7.4.6). Catalysed by nucleoside-diphosphate kinase: ndk.
- Ethanol <=> Acetaldehyde. Ethanol + NADP+ <=> Acetaldehyde + NADPH + H+ (R00746, EC 1.1.1.2). Catalysed by alcohol dehydrogenase (NADP+): HPCU_05590.
- Acyl-[acyl-carrier protein] <=> trans-2,3-Dehydroacyl-[acyl-carrier protein]. Acyl-[acyl-carrier protein] + NADP+ <=> trans-2,3-Dehydroacyl-[acyl-carrier protein] + NADPH + H+ (R01404, EC 1.3.1.10). Catalysed by enoyl-[acyl-carrier protein] reductase I: HPCU_00945.
- Deoxycytidine <=> dCMP. dCMP + H2O <=> Deoxycytidine + Orthophosphate (R01664, EC 3.1.3.5). Catalysed by 5'/3'-nucleotidase: surE.
- (R)-S-Lactoylglutathione <=> (R)-Lactate. (R)-S-Lactoylglutathione + H2O <=> Glutathione + (R)-Lactate (R01736, EC 3.1.2.6). Catalysed by hydroxyacylglutathione hydrolase: HPCU_04305.
- Nicotinamide-beta-riboside <=> Nicotinamide. Nicotinamide-beta-riboside + Orthophosphate <=> Nicotinamide + alpha-D-Ribose 1-phosphate (R02294, EC 2.4.2.1). Catalysed by purine-nucleoside phosphorylase: HPCU_05995.
- Nicotinamide-beta-riboside <=> Nicotinamide D-ribonucleotide. Nicotinamide D-ribonucleotide + H2O <=> Nicotinamide-beta-riboside + Orthophosphate (R02323, EC 3.1.3.5). Catalysed by 5'/3'-nucleotidase: surE.
- Nicotinamide D-ribonucleotide <=> NAD+. ATP + Nicotinamide D-ribonucleotide <=> Diphosphate + NAD+ (R00137, EC 2.7.7.18). Catalysed by nicotinate-nucleotide adenylyltransferase: HPCU_06825.
- Nicotinamide D-ribonucleotide <=> Nicotinate D-ribonucleotide. Nicotinamide D-ribonucleotide + H2O <=> Nicotinate D-ribonucleotide + Ammonia (R02322, EC 3.5.1.42). Catalysed by nicotinamide-nucleotide amidase: HPCU_05010.
- Deoxyuridine <=> dUMP. dUMP + H2O <=> Deoxyuridine + Orthophosphate (R02102, EC 3.1.3.5). Catalysed by 5'/3'-nucleotidase: surE.
- Deoxyuridine <=> Uracil. Deoxyuridine + Orthophosphate <=> Uracil + 2-Deoxy-D-ribose 1-phosphate (R02484, EC 2.4.2.1). Catalysed by purine-nucleoside phosphorylase: HPCU_05995.
- beta-D-Fructose 6-phosphate <=> alpha-D-Glucose 6-phosphate. alpha-D-Glucose 6-phosphate <=> beta-D-Fructose 6-phosphate (R02740, EC 5.3.1.9). Catalysed by glucose-6-phosphate isomerase: pgi.
- 2-Deoxy-D-ribose 1-phosphate <=> 2-Deoxy-D-ribose 5-phosphate (R02749, EC 5.4.2.7). Catalysed by phosphopentomutase: HPCU_06000.
- 3-Oxoacyl-[acyl-carrier protein] <=> (3R)-3-Hydroxyacyl-[acyl-carrier protein]. (3R)-3-Hydroxyacyl-[acyl-carrier protein] + NADP+ <=> 3-Oxoacyl-[acyl-carrier protein] + NADPH + H+ (R02767, EC 1.1.1.100). Catalysed by 3-oxoacyl-[acyl-carrier protein] reductase: fabG.
- (3R)-3-Hydroxyacyl-[acyl-carrier protein] <=> trans-2,3-Dehydroacyl-[acyl-carrier protein]. (3R)-3-Hydroxyacyl-[acyl-carrier protein] <=> trans-2,3-Dehydroacyl-[acyl-carrier protein] + H2O (R10208, EC 4.2.1.59). Catalysed by 3-hydroxyacyl-[acyl-carrier-protein] dehydratase: fabZ.
- UDP-N-acetylmuramoyl-L-alanine <=> UDP-N-acetylmuramoyl-L-alanyl-D-glutamate. ATP + UDP-N-acetylmuramoyl-L-alanine + D-Glutamate <=> ADP + Orthophosphate + UDP-N-acetylmuramoyl-L-alanyl-D-glutamate (R02783, EC 6.3.2.9). Catalysed by UDP-N-acetylmuramoylalanine--D-glutamate ligase: murD (HPCU_02700).
- UDP-N-acetylmuramoyl-L-alanyl-gamma-D-glutamyl-L-lysine <=> UDPMurNAc(oyl-L-Ala-D-gamma-Glu-L-Lys-D-Ala-D-Ala). ATP + UDP-N-acetylmuramoyl-L-alanyl-gamma-D-glutamyl-L-lysine + D-Alanyl-D-alanine <=> ADP + Orthophosphate + UDPMurNAc(oyl-L-Ala-D-gamma-Glu-L-Lys-D-Ala-D-Ala) (R04573, EC 6.3.2.10). Catalysed by UDP-N-acetylmuramoyl-tripeptide--D-alanyl-D-alanine ligase: HPCU_03945.
- UDPMurNAc(oyl-L-Ala-D-gamma-Glu-L-Lys-D-Ala-D-Ala) <=> MurAc(oyl-L-Ala-D-gamma-Glu-L-Lys-D-Ala-D-Ala)-diphospho-undecaprenol. UDPMurNAc(oyl-L-Ala-D-gamma-Glu-L-Lys-D-Ala-D-Ala) + di-trans,poly-cis-Undecaprenyl phosphate <=> UMP + MurAc(oyl-L-Ala-D-gamma-Glu-L-Lys-D-Ala-D-Ala)-diphospho-undecaprenol (R05629, EC 2.7.8.13). Catalysed by phospho-N-acetylmuramoyl-pentapeptide-transferase: mraY.
- MurAc(oyl-L-Ala-D-gamma-Glu-L-Lys-D-Ala-D-Ala)-diphospho-undecaprenol <=> Undecaprenyl-diphospho-N-acetylmuramoyl-(N-acetylglucosamine)-L-alanyl-gamma-D-glutamyl-L-lysyl-D-alanyl-D-alanine. MurAc(oyl-L-Ala-D-gamma-Glu-L-Lys-D-Ala-D-Ala)-diphospho-undecaprenol + UDP-N-acetyl-alpha-D-glucosamine <=> Undecaprenyl-diphospho-N-acetylmuramoyl-(N-acetylglucosamine)-L-alanyl-gamma-D-glutamyl-L-lysyl-D-alanyl-D-alanine + UDP (R05662, EC 2.4.1.227). Catalysed by UDP-N-acetylglucosamine--N-acetylmuramyl-(pentapeptide) pyrophosphoryl-undecaprenol N-acetylglucosamine transferase: murG.
- Pantetheine <=> Pantetheine 4'-phosphate. ATP + Pantetheine <=> ADP + Pantetheine 4'-phosphate (R02971, EC 2.7.1.33). Catalysed by type III pantothenate kinase: HPCU_04580.
- UDP-N-acetylmuramoyl-L-alanine <=> UDP-N-acetylmuramate. ATP + UDP-N-acetylmuramate + L-Alanine <=> ADP + Orthophosphate + UDP-N-acetylmuramoyl-L-alanine (R03193, EC 6.3.2.8). Catalysed by UDP-N-acetylmuramate--alanine ligase: murC (HPCU_03400).
- 2',3'-Cyclic AMP <=> 3'-AMP. 2',3'-Cyclic AMP + H2O <=> 3'-AMP (R03537, EC 3.1.4.16). Catalysed by 2',3'-cyclic-nucleotide 2'-phosphodiesterase / 3'-nucleotidase: HPCU_00490.
- 3'-AMP <=> Adenosine. 3'-AMP + H2O <=> Adenosine + Orthophosphate (R01562, EC 3.1.3.6). Catalysed by 2',3'-cyclic-nucleotide 2'-phosphodiesterase / 3'-nucleotidase: HPCU_00490; 5'/3'-nucleotidase: surE.
- 2',3'-Cyclic UMP <=> 3'-UMP. 2',3'-Cyclic UMP + H2O <=> 3'-UMP (R03538, EC 3.1.4.16). Catalysed by 2',3'-cyclic-nucleotide 2'-phosphodiesterase / 3'-nucleotidase: HPCU_00490.
- 3'-UMP <=> Uridine. 3'-UMP + H2O <=> Uridine + Orthophosphate (R01877, EC 3.1.3.6). Catalysed by 2',3'-cyclic-nucleotide 2'-phosphodiesterase / 3'-nucleotidase: HPCU_00490; 5'/3'-nucleotidase: surE.
- Carbamate <=> Carbamoyl phosphate. ATP + Carbamate <=> ADP + Carbamoyl phosphate (R01395, EC 6.3.5.5). Catalysed by carbamoyl-phosphate synthase large subunit: carB; carbamoyl-phosphate synthase small subunit: HPCU_06290.
- D-Allose 6-phosphate <=> D-Allulose 6-phosphate (R09030, EC 5.3.1.6). Catalysed by ribose 5-phosphate isomerase B: HPCU_03135.
- Selenophosphoric acid <=> L-Selenocysteinyl-tRNA(Sec). L-Seryl-tRNA(Sec) + Selenophosphoric acid <=> L-Selenocysteinyl-tRNA(Sec) + Orthophosphate (R08219, EC 2.9.1.1). Catalysed by L-seryl-tRNA(Ser) seleniumtransferase: HPCU_07625.
- Glutaminyl-tRNA <=> L-Glutamyl-tRNA(Gln). Glutaminyl-tRNA + L-Glutamate + Orthophosphate + ADP <=> L-Glutamyl-tRNA(Gln) + L-Glutamine + ATP + H2O (R03905, EC 6.3.5.7). Catalysed by aspartyl-tRNA(Asn)/glutamyl-tRNA(Gln) amidotransferase subunit A: gatA (HPCU_04395); aspartyl-tRNA(Asn)/glutamyl-tRNA(Gln) amidotransferase subunit B: gatB (HPCU_03570); aspartyl-tRNA(Asn)/glutamyl-tRNA(Gln) amidotransferase subunit C: gatC (HPCU_05115).
- L-Glutamyl-tRNA(Gln) <=> L-Glutamate. ATP + L-Glutamate + tRNA(Gln) <=> AMP + Diphosphate + L-Glutamyl-tRNA(Gln) (R03651, EC 6.1.1.24). Catalysed by nondiscriminating glutamyl-tRNA synthetase: HPCU_03495.
- 2',3'-Cyclic CMP <=> 3'-CMP. 2',3'-Cyclic CMP + H2O <=> 3'-CMP (R03929, EC 3.1.4.16). Catalysed by 2',3'-cyclic-nucleotide 2'-phosphodiesterase / 3'-nucleotidase: HPCU_00490.
- 3'-CMP <=> Cytidine. 3'-CMP + H2O <=> Cytidine + Orthophosphate (R02370, EC 3.1.3.6). Catalysed by 2',3'-cyclic-nucleotide 2'-phosphodiesterase / 3'-nucleotidase: HPCU_00490; 5'/3'-nucleotidase: surE.
- L-Selenocystathionine <=> Selenohomocysteine. L-Selenocystathionine + H2O <=> Selenohomocysteine + Ammonia + Pyruvate (R04941, EC 4.4.1.13). Catalysed by cysteine-S-conjugate beta-lyase: HPCU_00500.
- L-Selenomethionine <=> Selenomethionyl-tRNA(Met). ATP + L-Selenomethionine + tRNA(Met) <=> AMP + Diphosphate + Selenomethionyl-tRNA(Met) (R04773, EC 6.1.1.10). Catalysed by methionyl-tRNA synthetase: HPCU_05275.
- 2',3'-Cyclic GMP <=> Guanosine 3'-phosphate. 2',3'-Cyclic GMP + H2O <=> Guanosine 3'-phosphate (R05135, EC 3.1.4.16). Catalysed by 2',3'-cyclic-nucleotide 2'-phosphodiesterase / 3'-nucleotidase: HPCU_00490.
- Guanosine 3'-phosphate <=> Guanosine. Guanosine 3'-phosphate + H2O <=> Guanosine + Orthophosphate (R02148, EC 3.1.3.6). Catalysed by 2',3'-cyclic-nucleotide 2'-phosphodiesterase / 3'-nucleotidase: HPCU_00490; 5'/3'-nucleotidase: surE.
- L-Allothreonine <=> L-2-Amino-3-oxobutanoic acid. L-Allothreonine + NADP+ <=> L-2-Amino-3-oxobutanoic acid + NADPH + H+ (R10851, EC 1.1.1.381). Catalysed by 3-hydroxy acid dehydrogenase / malonic semialdehyde reductase: HPCU_05555.
- (S)-2-Aminobutanoate <=> 2-Oxobutanoate. (S)-2-Aminobutanoate + 2-Oxoglutarate <=> 2-Oxobutanoate + L-Glutamate (R10991, EC 2.6.1.42). Catalysed by branched-chain amino acid aminotransferase: HPCU_07400.
- H. pylori KDO2-lipid IVA <=> Stearoyl-KDO2-lipid IVA. Octadecanoyl-[acyl-carrier protein] + H. pylori KDO2-lipid IVA <=> Stearoyl-KDO2-lipid IVA + Acyl-carrier protein (R12193, EC 2.3.1.-). Catalysed by Kdo2-lipid IVA lauroyltransferase/acyltransferase: HPCU_01730.
- Stearoyl-KDO2-lipid IVA <=> H. pylori KDO2-lipid A. Tetradecanoyl-[acp] + Stearoyl-KDO2-lipid IVA <=> H. pylori KDO2-lipid A + Acyl-carrier protein (R12194, EC 2.3.1.-). Catalysed by Kdo2-lipid IVA 3' secondary acyltransferase: HPCU_01680.
- Acyl-[acyl-carrier protein] <=> Acyl phosphate. Acyl-[acyl-carrier protein] + Orthophosphate <=> Acyl phosphate + Acyl-carrier protein (R12240, EC 2.3.1.274). Catalysed by phosphate acyltransferase: HPCU_01135.
- Acyl-[acyl-carrier protein] + Malonyl-[acyl-carrier protein] <=> 3-Oxoacyl-[acyl-carrier protein] + CO2 + Acyl-carrier protein (R02768, EC 2.3.1.179). Catalysed by 3-oxoacyl-[acyl-carrier-protein] synthase II: HPCU_03060.

Other genes on the map
- HPCU_00680: cbb3-type cytochrome c oxidase subunit I [K00404; EC 7.1.1.9]
- HPCU_00685: cbb3-type cytochrome c oxidase subunit II [K00405]
- HPCU_00695: cytochrome c oxidase, cbb3-type, subunit III [K00406]
- HPCU_00690: cytochrome c oxidase subunit Q [K00407]
- HPCU_07950: ubiquinol cytochrome c oxidoreductase, Rieske 2Fe-2S subunit (fbcF) [K00411; EC 7.1.1.8]
- HPCU_07955: ubiquinol cytochrome c oxidoreductase,cytochrome b subunit [K00412]
- HPCU_07960: ubiquinol cytochrome c oxidoreductase, cytochrome c1 [K00413]
- HPCU_04385: F0F1 ATP synthase subunit A [K02108]
- HPCU_05760: F0F1 ATP synthase subunit B [K02109]
- HPCU_05765: F0F1 ATP synthase subunit B' [K02109]
- HPCU_06175: F0F1 ATP synthase subunit C [K02110]
- HPCU_05750: F0F1 ATP synthase subunit alpha [K02111; EC 7.1.2.2, 7.2.2.1]
- HPCU_05740: F0F1 ATP synthase subunit beta [K02112; EC 7.1.2.2, 7.2.2.1]
- HPCU_05755: F0F1 ATP synthase subunit delta [K02113]
- atpC (HPCU_05735): F0F1 ATP synthase subunit epsilon [K02114]
- HPCU_05745: F0F1 ATP synthase subunit gamma [K02115]
- HPCU_01725: lipopolysaccharide heptosyltransferase-1 [K02841; EC 2.4.99.23]
- HPCU_06070: ADP-heptose--LPS heptosyltransferase II [K02843; EC 2.4.99.24]
- HPCU_02375: hypothetical protein [K02847; EC 2.4.99.26]
- HPCU_00760: putative lipopolysaccharide biosynthesis protein [K03279; EC 2.4.1.58]
- HPCU_07125: lipopolysaccharide 1,2-glucosyltransferase [K03279; EC 2.4.1.58]
- HPCU_07970: cell division protein [K03587; EC 3.4.16.4]
- HPCU_03260: penicillin-binding protein 1A [K05366; EC 2.4.99.28, 3.4.16.4]
- HPCU_08015: penicillin-binding protein 2 [K05515; EC 3.4.16.4]
- HPCU_06240: cytochrome c-553 [K08738]

The pathway described above: Metabolic pathways - Helicobacter pylori Cuz20
KEGG pathway hpu01100

Modules complete in this genome
- Cysteine biosynthesis, serine => cysteine (M00021)
- Shikimate pathway, phosphoenolpyruvate + erythrose-4P => chorismate (M00022)
- Tryptophan biosynthesis, chorismate => tryptophan (M00023)
- Adenine ribonucleotide biosynthesis, IMP => ADP,ATP (M00049)
- Guanine ribonucleotide biosynthesis, IMP => GDP,GTP (M00050)
- Pyrimidine ribonucleotide biosynthesis, UMP => UDP/UTP,CDP/CTP (M00052)
- Cytochrome c oxidase, cbb3-type (M00156)
- Deoxyribonucleotide biosynthesis, ADP/GDP/CDP/UDP => dATP/dGTP/dCTP/dUTP (M00053)
- CMP-KDO biosynthesis, ribulose-5P => CMP-KDO (M00063)
- ADP-LDmanHep biosynthesis, sedoheptulose-7P => ADP-LDmanHep (M00064)
- NADH:quinone oxidoreductase, prokaryotes (M00144)
- Citrate cycle, first carbon oxidation, oxaloacetate => 2-oxoglutarate (M00010)
- PRPP biosynthesis, ribose-5P => PRPP (M00005)
- Pentose phosphate pathway, non-oxidative phase, fructose-6P => ribose-5P (M00007)
- Entner-Doudoroff pathway, glucose-6P => glyceraldehyde-3P + pyruvate (M00008)
- Threonine biosynthesis, aspartate => homoserine => threonine (M00018)
- Coenzyme A biosynthesis, pantothenate => CoA (M00120)
- Heme biosynthesis, plants and bacteria, glutamate => heme (M00121)
- Biotin biosynthesis, pimeloyl-ACP/CoA => biotin (M00123)
- Cytochrome bc1 complex respiratory unit (M00151)
- UDP-Glc biosynthesis, Glc => UDP-Glc (M00549)
- F-type ATPase, prokaryotes and chloroplasts (M00157)
- Fatty acid biosynthesis, initiation (M00082)
- Fatty acid biosynthesis, elongation (M00083)
- Pyruvate oxidation, pyruvate => acetyl-CoA (M00307)
- Phosphatidylethanolamine (PE) biosynthesis, PA => PS => PE (M00093)
- KDO2-lipid A biosynthesis, Raetz pathway, non-LpxL-LpxM type (M00866)
- KDO2-lipid A modification pathway (M00867)
- Molybdenum cofactor biosynthesis, GTP => molybdenum cofactor (M00880)
- Menaquinone biosynthesis, modified futalosine pathway (M00931)
- Pyrimidine deoxyribonucleotide biosynthesis, UDP => dTTP (M00938)
- Proline degradation, proline => glutamate (M00970)
- UDP-GlcNAc biosynthesis, prokaryotes, Fru-6P => UDP-GlcNAc (M00909)
- Thiamine salvage pathway, HMP/HET => TMP (M00899)
- UDP-MurNAc biosynthesis, Fru-6P => UDP-MurNAc (M00995)
- GDP-L-Fuc biosynthesis, GDP-Man => GDP-L-Fuc (M01016)
- PreQ1 biosynthesis, GTP => 7-Aminomethyl-7-deazaguanine (M00988)
- CMP-Pse5Ac7Ac biosynthesis, UDP-GlcNAc => CMP-Pse5Ac7Ac (M01007)
